1120943.3 (emmamglass/ProbioticsAndWomensHealth), a genome-scale metabolic model of Actinomyces gerencseriae DSM 6844: subsystems with one or two reactions
The model file names no subsystems; reactions are grouped by the subsystem or pathway that their identifiers have in BiGG, VMH, KEGG or MetaCyc, so a group may be only a fragment of its pathway.
Identifiers like geo:Geob_3732 are KEGG genes, often of other species, which seem to stand in for this genome's matching genes.

molybdenum cofactor biosynthesis
- Molybdopterin + ATP <=> 5'-O-{[({[(5aR,8R,9aR)-2-amino-4-oxo-6-sulfanyl-7-sulfido-3,5,5a,8,9a,10-hexahydro-4H-pyrano[3,2-g]pteridin-8-yl]methoxy}phosphinato)oxy]phosphinato}adenosine + PPi in the cytosol. ATP:molybdopterin adenylyltransferase (EC 2.7.7.75), encoded by geo:Geob_3732.
- Molybdate + 5'-O-{[({[(5aR,8R,9aR)-2-amino-4-oxo-6-sulfanyl-7-sulfido-3,5,5a,8,9a,10-hexahydro-4H-pyrano[3,2-g]pteridin-8-yl]methoxy}phosphinato)oxy]phosphinato}adenosine + H+ <=> Mo-molybdopterin + H2O + AMP in the cytosol. Adenylyl-Molybdopterin:Molybdate Molybdate Transferase (Amp-Forming) (EC 2.10.1.1), encoded by lxl:KDY119_02433 or bstl:BBJ41_35925 or actc:CHIBA101_2194 or acq:AM609_09715 or iva:Isova_2221 or git:C6V83_08510 or aai:AARI_04680.

Aminoacyl-tRNA biosynthesis
- L-Glutamine + Glu-tRNA(Gln) + H2O + ATP <=> L-Glutamate + Gln-tRNA(Gln) + ADP + Phosphate + H+ in the cytosol. Glu-Trna(Gln):L-Glutamine Amido-Ligase(Adp-Forming) (EC 6.3.5.7), encoded by avc:NCTC10951_00234 or aos:AXE84_00940 or avc:NCTC10951_00233.
- Asn-tRNA(Asn) + ADP + Phosphate + L-Glutamate + 2 H+ <=> Asp-tRNA(Asn) + H2O + ATP + L-Glutamine in the cytosol. Asp-tRNA(Asn):L-glutamine amido-ligase (ADP-forming) (EC 6.3.5.6), encoded by avc:NCTC10951_00234 or aos:AXE84_00940 or avc:NCTC10951_00233.

Styrene degradation
- Acrylamide + H2O => Acrylate + NH3 in the cytosol. Acrylamidase (EC 3.5.1.4), encoded by vei:Veis_0353 or lagg:B0E33_10030.

Biosynthesis of ansamycins
- Kanosamine 6-phosphate <=> Aminofructose 6-phosphate in the cytosol. rxn04442 (EC 5.3.1.-), encoded by actz:CWT12_02050 or tez:BKM78_06865.
- ribose-5-phosphate + Aminofructose 6-phosphate <=> Iminoerythrose 4-phosphate + Sedoheptulose7-phosphate in the cytosol. 1-deoxy-1-imino-D-erythrose 4-phosphate synthase (EC 2.2.1.1), encoded by tez:BKM78_06855 or actc:CHIBA101_2388 or ahw:NCTC11636_01207 or iva:Isova_1730 or actc:CHIBA101_2389 or apv:Apar_0129.

Carbon fixation in photosynthetic organisms
- D-fructose-6-phosphate + Glyceraldehyde3-phosphate <=> D-Erythrose4-phosphate + D-Xylulose5-phosphate in the cytosol. Transketolase, Putative (EC 2.2.1.1), encoded by tez:BKM78_06855 or actc:CHIBA101_2388 or ahw:NCTC11636_01207 or iva:Isova_1730 or actc:CHIBA101_2389 or apv:Apar_0129.
- Glycerone-phosphate + D-Erythrose4-phosphate <=> Sedoheptulose 1,7-bisphosphate in the cytosol. Sedoheptulose 1,7-Bisphosphate D-Glyceraldehyde-3-Phosphate-Lyase (EC 4.1.2.-, 4.1.2.13), encoded by acq:AM609_00940 or acq:AM609_13245 or actz:CWT12_00545 or ahw:NCTC11636_02053.

lactose degradation II
- 3-Ketolactose + H2O <=> beta-D-Glucose + 3-Keto-beta-D-galactose in the cytosol. 3-Ketolactose Hydrolase (EC 3.2.1.23), encoded by acto:C3V41_08715 or tth:TT_P0220.

C5-Branched dibasic acid metabolism
- Itaconate + ATP + CoA <=> Itaconyl-CoA + ADP + Phosphate in the cytosol. Itaconate--CoA ligase (ADP-forming) (EC 6.2.1.5), encoded by ane:AN27039_1975 or ahw:NCTC11636_02521.

unsaturated, even numbered fatty acid beta-oxidation
- 3-Hydroxybutanoyl-CoA <=> H2O + Crotonyl-CoA in the cytosol. Atech2 (EC 4.2.1.119, 4.2.1.17, 4.2.1.55), encoded by dex:HWD60_13890.

glycerol degradation V
- Glycerone + Phosphoenolpyruvate => Glycerone-phosphate + Pyruvate in the cytosol. Phosphoenolpyruvate:glycerone phosphotransferase (EC 2.7.1.121), encoded by tpro:Ga0080559_TMP3676 or ard:AXF14_08580 or acta:C1701_17790 or ard:AXF14_05305 or ahw:NCTC11636_00344 or ard:AXF14_06985 or ard:AXF14_06990 or actz:CWT12_05675 or mmed:Mame_02107 or parr:EOJ32_14045.

Polyketide sugar unit biosynthesis
- dTDP-3-oxo-4,6-dideoxy-D-glucose + L-Glutamate <=> dTDP-3-amino-3,4,6-trideoxy-D-glucose + 2-Oxoglutarate in the cytosol. Dtdp-3-Amino-3,4,6-Trideoxy-D-Glucose:2-Oxoglutarate Aminotransferase (EC 2.6.1.-), encoded by plat:C6W10_35925.

N-Glycan biosynthesis
- Dolichyl phosphate + H+ + GDP-mannose <=> Dolichyl phosphate D-mannose + GDP in the cytosol. GDPmannose:dolichyl-phosphate O-beta-D-mannosyltransferase (EC 2.4.1.83), encoded by mba:Mbar_A1132 or oai:OLEAN_C32750 or hals:D7D81_14135 or malk:MalAC0309_1547 or fnu:FN1094 or acq:AM609_06675.

Penicillin and cephalosporin biosynthesis
- Penam + H2O <=> 6-Aminopenicillanate + Carboxylic acid in the cytosol. Penicillin amidohydrolase (EC 3.5.1.11), encoded by psuu:Psuf_084930.
- H2O + 3 ATP + L-Cysteine + L-Valine + L-2-Aminoadipate => ACV + 3 PPi + 3 AMP + 6 H+ in the cytosol. N-(5-Amino-5-Carboxypentanoyl)-L-Cysteinyl-D-Valine Synthase (EC 6.3.2.26), encoded by sclf:BB341_07790.

Toluene degradation
- 2-Chloro-5-methyl-cis-dienelactone + H2O <=> 2-Chloro-5-methylmaleylacetate + H+ in the cytosol. Dienelactone Hydrolase (EC 3.1.1.45), encoded by tbd:Tbd_2269 or bop:AXW83_24190.
- 3-Chloro-2-methylmaleylacetate + H+ => 3-Chloro-2-methyldienelactone + H2O in the cytosol. Dienelactone Hydrolase (EC 3.1.1.45), encoded by tbd:Tbd_2269 or bop:AXW83_24190.

Biosynthesis of unsaturated fatty acids
- 3-Oxostearoyl-CoA + NADPH + H+ <=> 3-Hydroxystearoyl-CoA + NADP in the cytosol. rxn07573 (EC 1.1.1.-), encoded by ccb:Clocel_4310 or llu:AKJ09_08645 or acq:AM609_09355 or dwd:DSCW_59060 or rhb:NY08_3264 or pbv:AR543_00465 or blr:BRLA_33p000190.

Tetracycline biosynthesis
- 1,3,10,11,12-pentahydroxytetracene-2-carboxamide + S-Adenosyl-L-methionine => 6-Methylpretetramide + S-Adenosyl-homocysteine + H+ in the cytosol. S-adenosyl-L-methionine:pretetramid C-methyltransferase (EC 2.1.1.-, 2.1.1.M31), encoded by mye:AB431_08590.

Lipoic acid metabolism
- Apoprotein + Octanoyl-ACP <=> Protein N6-(octanoyl)lysine + H+ + ACP in the cytosol. octanoyl-[acp]:protein N6-octanoyltransferase (EC 2.3.1.181), encoded by ard:AXF14_09995.

Cyanoamino acid metabolism
- H2O + (R)-Prunasin <=> Mandelonitrile + ALPHA-D-GLUCOSE in the cytosol. (R)-Prunasin beta-D-glucohydrolase (EC 3.2.1.118), encoded by ahw:NCTC11636_02273 or now:GBF35_11770 or actz:CWT12_07680 or actz:CWT12_02005 or mfol:DXT68_14260 or noa:BKM31_32915 or actz:CWT12_09785 or aos:AXE84_01570.
- (R)-Prunasin + ALPHA-D-GLUCOSE <=> (R)-Amygdalin + H2O in the cytosol. amygdalin beta-glucosidase (EC 3.2.1.117), encoded by ahw:NCTC11636_02273 or now:GBF35_11770 or actz:CWT12_07680 or actz:CWT12_02005 or mfol:DXT68_14260 or noa:BKM31_32915 or actz:CWT12_09785 or aos:AXE84_01570.

Phenylpropanoid biosynthesis
- beta-D-Glucosyl-2-coumarinate + H2O <=> 2-Coumarinate + beta-D-Glucose in the cytosol. Beta-D-Glucosyl-2-Coumarinate Glucohydrolase (EC 3.2.1.21), encoded by ahw:NCTC11636_02273 or now:GBF35_11770 or actz:CWT12_07680 or actz:CWT12_02005 or mfol:DXT68_14260 or noa:BKM31_32915 or actz:CWT12_09785 or aos:AXE84_01570.
- 5-Hydroxyferuloyl-CoA + S-Adenosyl-L-methionine <=> Sinapoyl-CoA + S-Adenosyl-homocysteine + H+ in the cytosol. S-Adenosyl-L-Methionine:Caffeoyl-Coa 3-O-Methyltransferase (EC 2.1.1.104), encoded by aalg:AREALGSMS7_00107 or kit:CFP65_2063.

superpathway of (Kdo)2-lipid A biosynthesis
- D-Ribulose5-phosphate <=> D-Arabinose5-phosphate in the cytosol. D-Arabinose-5-Phosphate Aldose-Ketose-Isomerase (EC 5.3.1.13), encoded by metr:BSY238_981.

pyruvate fermentation to acetate and lactate I
- NAD + CoA + Pyruvate <=> NADH + CO2 + Acetyl-CoA in the cytosol. Pyruvate Dehydrogenase (EC 1.2.1.-, 1.2.1.M10, 1.2.4.1), encoded by avc:NCTC10951_00644 or acq:AM609_07500 or keb:GXN75_02800 or malk:MalAC0309_1323 or hae:halTADL_2144.

superpathway of cytosolic glycolysis (plants), pyruvate dehydrogenase and TCA cycle
- NAD + CoA + 2-Oxoglutarate <=> NADH + CO2 + Succinyl-CoA in the cytosol. 2-Oxoglutarate dehydrogenase complex (EC 1.2.1.M9, 1.2.4.2, 1.8.1.4), encoded by avc:NCTC10951_00644 or ahw:NCTC11636_02448 or keb:GXN75_02800 or malk:MalAC0309_1323 or avc:NCTC10951_00643 or hae:halTADL_2144.

Carbon fixation pathways in prokaryotes
- Propionyl-CoA + NADP <=> NADPH + H+ + Acrylyl-CoA in the cytosol. Propanoyl-Coa:Nadp+ 2-Oxidoreductase, Nucleus (EC 1.3.1.-, 1.3.1.84), encoded by ccx:COCOR_03605.

Caprolactam degradation
- N-Cyclohexylformamide + H+ <=> Cyclohexyl isocyanide + H2O in the cytosol. N-cyclohexylformamide hydro-lyase (EC 4.2.1.103), encoded by nal:B005_4799 or paef:R50345_11995 or cga:Celgi_1412.
- 2-Oxepanone + H2O => 6-Hydroxyhexanoate + H+ in the cytosol. epsilon-Caprolactone lactonohydrolase (EC 3.1.1.-, 3.1.1.17), encoded by gry:D7I44_07510 or fsu:Fisuc_0025.

Phosphonate and phosphinate metabolism
- Demethylphosphinothricin + Acetyl-CoA <=> N-Adpt + CoA + H+ in the cytosol. acetyl-CoA:demethylphosphinothricin N-acetyltransferase (EC 2.3.1.-, 2.3.1.183), encoded by sfa:Sfla_3685.
- N-Adpt + H2O + 3 ATP + 2 L-Alanine <=> N-Acetyldemethylphosphinothricin tripeptide + 3 PPi + 3 AMP + 6 H+ in the cytosol. N-acetyldemethylphosphinothricin:L-alanine:L-alanine ligase(AMP-forming), encoded by ag:CAJ14039.

Biosynthesis of siderophore group nonribosomal peptides
- 2,3-Dihydroxy-2,3-dihydrobenzoate + NAD => 2,3-Dihydroxybenzoate + NADH + H+ in the cytosol. (2S,3S)-2,3-dihydro-2,3-dihydroxybenzoate:NAD+ oxidoreductase (EC 1.3.1.28), encoded by ros:CTJ15_16015.

superpathway of seleno-compound metabolism
- O-Acetyl-L-serine + Selenide <=> Selenocysteine + Acetate in the cytosol. O3-Acetyl-L-serine acetate-lyase (adding hydrogen sulfide) (EC 2.5.1.47), encoded by acq:AM609_08745.

Puromycin biosynthesis
- N6,N6,O-Trimethylpuromycin-5'-phosphate + Acetyl-CoA => N-Acetyl-N6,N6,O-tridemethylpuromycin-5'-phosphate + CoA + H+ in the cytosol. rxn03942 (EC 2.3.-.-), encoded by ag:AAA64928.

Biosynthesis of 12-, 14- and 16-membered macrolides
- dTDP-6-deoxy-D-allose + 5-O-beta-D-Mycaminosyltylonolide <=> Demethyllactenocin + dTDP in the cytosol. rxn04312 (EC 2.4.1.317), encoded by ag:CAA06512.

Biosynthesis of type II polyketide products
- Plicamycin => 4'-keto-mithramycin + 2 H+ in the cytosol. R09354, encoded by ag:CAK50787.
- (S)-DNPA + 2 H+ <=> 5-Deoxodihydrokalafungin in the cytosol. rxn04527, encoded by sdv:BN159_2506.

enterobacterial common antigen biosynthesis
- UDP-N-acetylglucosamine + Undecaprenylphosphate <=> Undecaprenyl diphospho N-acetyl-glucosamine + UMP in the cytosol. Udp-N-Acetyl-D-Glucosamine:Undecaprenyl-Phosphate N-Acetyl-D-Glucosamine Phosphotransferase (EC 2.7.8.33), encoded by now:GBF35_33210 or asla:NCTC11923_01160 or gur:Gura_3046.

base-degraded thiamine salvage
- NH3 + Toxopyrimidine => (4-amino-2-methylpyrimidin-5-yl)methanaminium + H2O + H+ in the cytosol. 4-amino-5-aminomethyl-2-methylpyrimidine aminohydrolase (EC 3.5.99.2), encoded by paus:NCTC13651_02140.

Steroid hormone biosynthesis
- Estrone 3-sulfate + H2O => Estrone + Sulfate + H+ in the cytosol. Estrone 3-sulfate sulfohydrolase (EC 3.1.6.1, 3.1.6.2), encoded by vir:X953_15095.

Bisphenol degradation
- 4'-Hydroxyacetophenone + NADPH + O2 => 4-Hydroxyphenylacetate + H2O + NADP in the cytosol. 4-Hydroxyacetophenone Monooxygenase (EC 1.14.13.84), encoded by ssyi:EKG83_16290.

Taurine and hypotaurine metabolism
- ATP + Acetate <=> ADP + Acetylphosphate in the cytosol. Acetate Kinase (Ec:2.7.2.1) (EC 2.7.2.15), encoded by acq:AM609_02295.
- Phosphate + Acetyl-CoA <=> CoA + Acetylphosphate in the cytosol. Acetyl-Coa:Phosphate Acetyltransferase (EC 2.3.1.8), encoded by actz:CWT12_10080.

Ascorbate and aldarate metabolism
- L-Gulonolactone + H2O <=> Gulonate + H+ in the cytosol. L-Gulono-1,4-lactone lactonohydrolase (EC 3.1.1.17, 3.1.1.25), encoded by gry:D7I44_07510.

trehalose degradation I (low osmolarity)
- H2O + Trehalose 6-phosphate <=> beta-D-Glucose + beta-D-Glucose 6-phosphate in the cytosol. R06113 (EC 3.2.1.122, 3.2.1.93), encoded by acq:AM609_08450.

Tyrosine metabolism
- 3-Fumarylpyruvate + H2O => Pyruvate + H+ + Fumarate in the cytosol. 3-Fumarylpyruvate Fumarylhydrolase (EC 3.7.1.-, 3.7.1.20, 3.7.1.5), encoded by gsk:KN400_0563.
- 3,4-Dihydroxymandelaldehyde + NADH + H+ <=> 3,4-Dihydroxyphenylethyleneglycol + NAD in the cytosol. 3,4-Dihydroxyphenylglycolaldehyde Reductase (EC 1.1.1.1), encoded by blo:BL1090.

Clavulanic acid biosynthesis
- Clavulanate-9-aldehyde + NADPH + H+ <=> Clavulanate + NADP in the cytosol. clavulanate:NADP+ oxidoreductase, encoded by sclf:BB341_07840.

phenazine-1-carboxylate biosynthesis
- L-Glutamine + Chorismate <=> 2-amino-2-deoxyisochorismic acid + L-Glutamate in the cytosol. (2S)-2-Amino-4-Deoxychorismate:L-Glutamate Aminotransferase (EC 2.6.1.86), encoded by mste:MSTE_00260.

Glycosphingolipid biosynthesis - ganglio series
- GM2 + H2O <=> N-Acetyl-beta-D-galactosamine + GM3 in the cytosol. N-Acetyl-D-galactosaminyl-(N-acetylneuraminyl)-D-galactosyl-D- glucosylceramide N-acetylhexosaminohydrolase (EC 3.2.1.52), encoded by gdj:Gdia_1396 or psei:GCE65_03260.

Butanoate metabolism
- H+ + (2S)-2-hydroxy-2-methyl-3-oxobutanoate => (-)-acetoin + CO2 in the cytosol. (S)-2-Hydroxy-2-Methyl-3-Oxobutanoate Carboxy-Lyase (EC 4.1.1.5), encoded by ard:AXF14_05015.
- 4-Oxobutanoate + NADPH + H+ <=> 4-Hydroxybutanoate + NADP in the cytosol. 4-hydroxybutanoate:NADP+ oxidoreductase (EC 1.1.1.-, 1.1.1.co, 1.2.1.16), encoded by actc:CHIBA101_0680.

fatty acid beta-oxidation II (peroxisome)
- Hexanoyl-CoA + O2 => H2O2 + (2E)-Hexenoyl-CoA in the cytosol. Acyl-Coa Oxidase (EC 1.3.3.6), encoded by fnu:FN1424.

Ether lipid metabolism
- Plasmenylethanolamine + H2O <=> 2-Acyl-1-(1-alkenyl)-sn-glycero-3-phosphate + H+ + Aminoethanol in the cytosol. R07385 (EC 3.1.4.4), encoded by fsi:Flexsi_0525.

Metabolism of xenobiotics by cytochrome P450
- Chloral hydrate + NADH + H+ <=> Trichloroethanol + H2O + NAD in the cytosol. Trichloroethanol:NAD+ oxidoreductase (EC 1.1.1.1), encoded by blo:BL1090.

Retinol metabolism
- Retinol + NAD <=> Retinal + NADH + H+ in the cytosol. Retinol Dehydrogenase (EC 1.1.1.1, 1.1.1.105), encoded by blo:BL1090.

Butirosin and neomycin biosynthesis
- NADPH + FMN + H+ <=> NADP + FMNH2 in the cytosol. FMN reductase (EC 1.5.1.-, 1.5.1.29, 1.5.1.38), encoded by actz:CWT12_11885.

nitrate reduction I (denitrification)
- Nitrite [extracellular] + Nitrate [extracellular] <=> Nitrite [cytosol] + Nitrate [cytosol]. nitrate transport in via nitrite antiport, no gene assigned.

L-lysine biosynthesis I
- Pyruvate + L-Aspartate4-semialdehyde => Dihydrodipicolinate + 2 H2O + H+ in the cytosol. L-Aspartate-4-Semialdehyde Hydro-Lyase (Adding Pyruvate And Cyclizing) (EC 4.2.1.52), no gene assigned.

iron reduction and absorption
- 2 Fe2+ [extracellular] <=> 2 Fe2+ [cytosol]. RXN-9458.ce, no gene assigned.

nitrite-dependent anaerobic methane oxidation
- 2 NO <=> O2 + N2 in the cytosol. R09996, no gene assigned.